One subsystem of LF_bin_3_pep (JianfengLiu1/Biohydrogen_GEMs_iMeta), a genome-scale metabolic model of an organism or community that the file does not name: 33 reactions and 34 genes.
The model file names no subsystems; reactions are grouped by the subsystem or pathway that their identifiers have in BiGG, VMH, KEGG or MetaCyc, so a group may be only a fragment of its pathway.

- Adenine [periplasm] + H+ [periplasm] → Adenine [cytosol] + H+ [cytosol]. Adenine transport via proton symport (reversible) (periplasm), encoded by LF_bin_3_GM001023.
- D-Alanyl-D-alanine [periplasm] + ATP [cytosol] + H2O [cytosol] → ADP [cytosol] + D-Alanyl-D-alanine [cytosol] + H+ [cytosol] + Phosphate [cytosol]. D-alanyl-D-alanine (DalaDala) transport via ABC system (periplasm), encoded by (LF_bin_3_GM000299 and LF_bin_3_GM000479) or (LF_bin_3_GM000479 and LF_bin_3_GM001101) or (LF_bin_3_GM000515 and LF_bin_3_GM001100) or (LF_bin_3_GM000298 and LF_bin_3_GM000299 and LF_bin_3_GM000467) or (LF_bin_3_GM000298 and LF_bin_3_GM000299 and LF_bin_3_GM000467 and LF_bin_3_GM001100) or (LF_bin_3_GM000298 and LF_bin_3_GM000377 and LF_bin_3_GM000515 and LF_bin_3_GM000516) or (LF_bin_3_GM000298 and LF_bin_3_GM000377 and LF_bin_3_GM000516 and LF_bin_3_GM001769).
- Cadmium [cytosol] + H+ [periplasm] + Potassium [periplasm] → Cadmium [periplasm] + H+ [cytosol] + Potassium [cytosol]. Cadmium (Cd+2) transport out via proton antiport (periplasm), encoded by LF_bin_3_GM001056.
- CO2 [periplasm] ⇌ CO2 [cytosol]. CO2 transporter via diffusion (periplasm), spontaneous (no gene).
- Carbon monoxide [periplasm] ⇌ Carbon monoxide [cytosol]. Co transport via diffusion (periplasm to cytosol), spontaneous (no gene).
- D-Alanine [periplasm] + ATP [cytosol] + H2O [cytosol] → ADP [cytosol] + D-Alanine [cytosol] + H+ [cytosol] + Phosphate [cytosol]. D-alanine transport via ABC peptide transporter, encoded by LF_bin_3_GM001259 and LF_bin_3_GM001260 and LF_bin_3_GM001261.
- Meso-2,6-Diaminoheptanedioate [periplasm] + ATP [cytosol] + H2O [cytosol] → Meso-2,6-Diaminoheptanedioate [cytosol] + ADP [cytosol] + H+ [cytosol] + Phosphate [cytosol]. M-diaminopimelic acid ABC transport (periplasm), no gene assigned.
- Guanine [periplasm] + H+ [periplasm] → Guanine [cytosol] + H+ [cytosol]. Guanine transport in via proton symport (periplasm), encoded by LF_bin_3_GM001023.
- Guanine [periplasm] ⇌ Guanine [cytosol]. Guanine transport via diffusion (periplasm), no gene assigned.
- H2O [periplasm] ⇌ H2O [cytosol]. H2O transport via diffusion (periplasm), spontaneous (no gene).
- Hydrogen [periplasm] ⇌ Hydrogen [cytosol]. Hydrogen transport diffusion (periplasm), encoded by LF_bin_3_GM000611 (can also be spontaneous).
- H+ [periplasm] + Hypoxanthine [periplasm] → H+ [cytosol] + Hypoxanthine [cytosol]. Hypoxanthine transport in via proton symport (periplasm), encoded by LF_bin_3_GM001023.
- ATP [cytosol] + H2O [cytosol] + L-Leucine [periplasm] → ADP [cytosol] + H+ [cytosol] + L-Leucine [cytosol] + Phosphate [cytosol]. L-leucine transport via ABC system (periplasm), encoded by (LF_bin_3_GM000360 and LF_bin_3_GM001263) or (LF_bin_3_GM000359 and LF_bin_3_GM000360 and LF_bin_3_GM001261) or (LF_bin_3_GM001259 and LF_bin_3_GM001260 and LF_bin_3_GM001261) or (LF_bin_3_GM000359 and LF_bin_3_GM000360 and LF_bin_3_GM001260 and LF_bin_3_GM001261) or (LF_bin_3_GM000360 and LF_bin_3_GM001259 and LF_bin_3_GM001260 and LF_bin_3_GM001261) or (LF_bin_3_GM000242 and LF_bin_3_GM000359 and LF_bin_3_GM000360 and LF_bin_3_GM001260 and LF_bin_3_GM001261).
- Methanol [periplasm] ⇌ Methanol [cytosol]. Methanol reversible transport via diffusion (periplasm), spontaneous (no gene).
- H+ [periplasm] + Potassium [periplasm] + Nickel [cytosol] → H+ [cytosol] + Potassium [cytosol] + Nickel [periplasm]. Nickel transport out via antiport (periplasm), encoded by LF_bin_3_GM001056.
- Sodium [periplasm] + (R)-Pantothenate [periplasm] → Sodium [cytosol] + (R)-Pantothenate [cytosol]. Pantothenate sodium symporter (periplasm), encoded by LF_bin_3_GM001152 or LF_bin_3_GM001760.
- H2O [cytosol] + Diphosphate [cytosol] → H+ [periplasm] + 2 Phosphate [cytosol]. Inorganic diphosphatase (one proton translocation) (periplasm) (EC 3.6.1.1), encoded by LF_bin_3_GM001627.
- ATP [cytosol] + H2O [cytosol] + Putrescine [periplasm] → ADP [cytosol] + H+ [cytosol] + Phosphate [cytosol] + Putrescine [cytosol]. Putrescine transport via ABC system (periplasm) (EC 3.6.3.31), encoded by LF_bin_3_GM000230 or LF_bin_3_GM000645 or (LF_bin_3_GM000645 and LF_bin_3_GM000646) or (LF_bin_3_GM000645 and LF_bin_3_GM000646 and LF_bin_3_GM000647) or (LF_bin_3_GM000230 and LF_bin_3_GM000646 and LF_bin_3_GM000647 and LF_bin_3_GM000648) or (LF_bin_3_GM000645 and LF_bin_3_GM000646 and LF_bin_3_GM000647 and LF_bin_3_GM000648).
- ATP [cytosol] + H2O [cytosol] + Thiamin [periplasm] → ADP [cytosol] + H+ [cytosol] + Phosphate [cytosol] + Thiamin [cytosol]. Thiamine transport via ABC system (periplasm), encoded by LF_bin_3_GM001254.
- ATP [cytosol] + H2O [cytosol] + L-Threonine [periplasm] → ADP [cytosol] + H+ [cytosol] + Phosphate [cytosol] + L-Threonine [cytosol]. L-threonine transport via ABC system (periplasm), encoded by (LF_bin_3_GM000359 and LF_bin_3_GM000360 and LF_bin_3_GM001261) or (LF_bin_3_GM000359 and LF_bin_3_GM000360 and LF_bin_3_GM001260 and LF_bin_3_GM001261) or (LF_bin_3_GM000360 and LF_bin_3_GM001259 and LF_bin_3_GM001260 and LF_bin_3_GM001261).
- ATP [cytosol] + H2O [cytosol] + L-Valine [periplasm] → ADP [cytosol] + H+ [cytosol] + Phosphate [cytosol] + L-Valine [cytosol]. L-valine transport via ABC system (periplasm), encoded by (LF_bin_3_GM000360 and LF_bin_3_GM001263) or (LF_bin_3_GM000359 and LF_bin_3_GM000360 and LF_bin_3_GM001261) or (LF_bin_3_GM001259 and LF_bin_3_GM001260 and LF_bin_3_GM001261) or (LF_bin_3_GM000359 and LF_bin_3_GM000360 and LF_bin_3_GM001260 and LF_bin_3_GM001261) or (LF_bin_3_GM000360 and LF_bin_3_GM001259 and LF_bin_3_GM001260 and LF_bin_3_GM001261).
- H+ [periplasm] + Potassium [periplasm] + Zinc [cytosol] → H+ [cytosol] + Potassium [cytosol] + Zinc [periplasm]. Zinc transport out via antiport (periplasm), encoded by LF_bin_3_GM001056.
- Choline [cytosol] + H+ [periplasm] → Choline [periplasm] + H+ [cytosol]. Choline transport via proton antiport (periplasm), no gene assigned.
- Choline [periplasm] + Sodium [periplasm] → Choline [cytosol] + Sodium [cytosol]. Choline  sodium cotransport, encoded by LF_bin_3_GM000191.
- ATP [cytosol] + Glycine betaine [periplasm] + H2O [cytosol] → ADP [cytosol] + Glycine betaine [cytosol] + H+ [cytosol] + Phosphate [cytosol]. Glycine betaine transport via ABC system (periplasm), encoded by LF_bin_3_GM001600.
- Glycine betaine [cytosol] + H+ [periplasm] → Glycine betaine [periplasm] + H+ [cytosol]. Glycine betaine transport via proton antiport (periplasm), no gene assigned.
- Glycine betaine [periplasm] + Sodium [periplasm] → Glycine betaine [cytosol] + Sodium [cytosol]. Betaine transport  sodium symport, encoded by LF_bin_3_GM000191.
- ATP [cytosol] + Reduced glutathione [cytosol] + H2O [cytosol] → ADP [cytosol] + Reduced glutathione [periplasm] + H+ [cytosol] + Phosphate [cytosol]. Glutathione export via ABC system (cytoplasm to periplasm), encoded by LF_bin_3_GM000900.
- ATP [cytosol] + Reduced glutathione [periplasm] + H2O [cytosol] → ADP [cytosol] + Reduced glutathione [cytosol] + H+ [cytosol] + Phosphate [cytosol]. Reduced glutathione via ABC system (periplasm), encoded by (LF_bin_3_GM000298 and LF_bin_3_GM000299 and LF_bin_3_GM000479) or (LF_bin_3_GM000298 and LF_bin_3_GM000299 and LF_bin_3_GM000377 and LF_bin_3_GM001102).
- H+ [periplasm] + Oxalate [cytosol] → H+ [cytosol] + Oxalate [periplasm]. OxalateH antiporter  periplasm, no gene assigned.
- Formate [cytosol] + Oxalate [periplasm] ⇌ Formate [periplasm] + Oxalate [cytosol]. Oxalate:Formate antiporter (periplasm), encoded by LF_bin_3_GM000229.
- ATP [cytosol] + H2O [cytosol] + Spermidine [periplasm] → ADP [cytosol] + H+ [cytosol] + Phosphate [cytosol] + Spermidine [cytosol]. Spermidine transport via ABC system (periplasm) (EC 3.6.3.31), encoded by LF_bin_3_GM000230 or LF_bin_3_GM000645 or (LF_bin_3_GM000645 and LF_bin_3_GM000646 and LF_bin_3_GM000647) or (LF_bin_3_GM000230 and LF_bin_3_GM000646 and LF_bin_3_GM000647 and LF_bin_3_GM000648) or (LF_bin_3_GM000645 and LF_bin_3_GM000646 and LF_bin_3_GM000647 and LF_bin_3_GM000648).
- H+ [periplasm] + Spermidine [cytosol] → H+ [cytosol] + Spermidine [periplasm]. Spermidine transport out via proton antiport (periplasm), no gene assigned.

Genes: LF_bin_3_GM001023, LF_bin_3_GM000299, LF_bin_3_GM000479, LF_bin_3_GM001101, LF_bin_3_GM000515, LF_bin_3_GM001100, LF_bin_3_GM000298, LF_bin_3_GM000467, LF_bin_3_GM000377, LF_bin_3_GM000516, LF_bin_3_GM001769, LF_bin_3_GM001056, LF_bin_3_GM000191, LF_bin_3_GM001259, LF_bin_3_GM001260, LF_bin_3_GM001261, LF_bin_3_GM001600, LF_bin_3_GM000900, LF_bin_3_GM001102, LF_bin_3_GM000611, LF_bin_3_GM000360, LF_bin_3_GM001263, LF_bin_3_GM000359, LF_bin_3_GM000242, LF_bin_3_GM000229, LF_bin_3_GM001152, LF_bin_3_GM001760, LF_bin_3_GM001627, LF_bin_3_GM000230, LF_bin_3_GM000645, LF_bin_3_GM000646, LF_bin_3_GM000647, LF_bin_3_GM000648, LF_bin_3_GM001254

Subsystem: Transport, Inner Membrane